A KEGG organism pathway
Organism: Pseudomonas sp. MPC6
Genes are placed on KEGG's reference pathway by orthology. The organism may not use every step.
Only part of this genome's gene assignments is listed here.

Reaction sequence 1 (genes listed for only part of it)
1) Catechol => cis,cis-Muconate. Catechol + Oxygen <=> cis,cis-Muconate (R00817, EC 1.13.11.1). Catalysed by catechol 1,2-dioxygenase: catA (ELQ88_21310).
2) cis,cis-Muconate => (S)-5-Oxo-2,5-dihydrofuran-2-acetate. Reaction R06989.
3) (S)-5-Oxo-2,5-dihydrofuran-2-acetate => 2-Oxo-2,3-dihydrofuran-5-acetate. Reaction R06990.
4) 2-Oxo-2,3-dihydrofuran-5-acetate => 3-Oxoadipate. 2-Oxo-2,3-dihydrofuran-5-acetate + H2O <=> 3-Oxoadipate (R02991, EC 3.1.1.24). Catalysed by 3-oxoadipate enol-lactonase: pcaD (ELQ88_08585).

Further reactions
Benzoate => (1R,6S)-1,6-Dihydroxycyclohexa-2,4-diene-1-carboxylate. Benzoate + NADH + H+ + Oxygen <=> (1R,6S)-1,6-Dihydroxycyclohexa-2,4-diene-1-carboxylate + NAD+ (R05621, EC 1.14.12.10). Catalysed by benzoate/toluate 1,2-dioxygenase subunit beta: benB (ELQ88_21295).
Toluate => cis-1,2-Dihydroxy-4-methylcyclohexa-3,5-diene-1-carboxylate. Toluate + Oxygen + NADH + H+ <=> cis-1,2-Dihydroxy-4-methylcyclohexa-3,5-diene-1-carboxylate + NAD+ (R05290, EC 1.14.12.-). Catalysed by benzoate/toluate 1,2-dioxygenase subunit beta: benB.
o-Toluate => 1,2-Dihydroxy-6-methylcyclohexa-3,5-dienecarboxylate. o-Toluate + Oxygen + NADH + H+ <=> 1,2-Dihydroxy-6-methylcyclohexa-3,5-dienecarboxylate + NAD+ (R05428, EC 1.14.12.-). Catalysed by benzoate/toluate 1,2-dioxygenase subunit beta: benB.
m-Methylbenzoate => 1,6-Dihydroxy-5-methylcyclohexa-2,4-dienecarboxylate. m-Methylbenzoate + NADH + Oxygen + H+ <=> 1,6-Dihydroxy-5-methylcyclohexa-2,4-dienecarboxylate + NAD+ (R05665, EC 1.14.12.-). Catalysed by benzoate/toluate 1,2-dioxygenase subunit beta: benB.
4-Methylcatechol => 3-Methyl-cis,cis-hexadienedioate. 4-Methylcatechol + Oxygen <=> 3-Methyl-cis,cis-hexadienedioate (R05299, EC 1.13.11.1). Catalysed by catechol 1,2-dioxygenase: catA.
Toluate => cis-1,2-Dihydroxy-4-methylcyclohexa-3,5-diene-1-carboxylate. Toluate + Oxygen + NADPH + H+ <=> cis-1,2-Dihydroxy-4-methylcyclohexa-3,5-diene-1-carboxylate + NADP+ (R05291, EC 1.14.12.-). Catalysed by benzoate/toluate 1,2-dioxygenase subunit beta: benB.
Benzoate => (1R,6S)-1,6-Dihydroxycyclohexa-2,4-diene-1-carboxylate. Benzoate + NADPH + H+ + Oxygen <=> (1R,6S)-1,6-Dihydroxycyclohexa-2,4-diene-1-carboxylate + NADP+ (R05622, EC 1.14.12.10). Catalysed by benzoate/toluate 1,2-dioxygenase subunit beta: benB.
2-Fluorobenzoate => 6-Fluorocyclohexadiene-cis,cis-1,2-diol-1-carboxylate. 2-Fluorobenzoate + NADH + H+ + Oxygen <=> 6-Fluorocyclohexadiene-cis,cis-1,2-diol-1-carboxylate + NAD+ (R08101, EC 1.14.12.10). Catalysed by benzoate/toluate 1,2-dioxygenase subunit beta: benB.
3-Fluorobenzoate => 5-Fluorocyclohexadiene-cis,cis-1,2-diol-1-carboxylate. 3-Fluorobenzoate + NADH + H+ + Oxygen <=> 5-Fluorocyclohexadiene-cis,cis-1,2-diol-1-carboxylate + NAD+ (R08109, EC 1.14.12.10). Catalysed by benzoate/toluate 1,2-dioxygenase subunit beta: benB.
4-Fluorobenzoate => 4-Fluorocyclohexadiene-cis,cis-1,2-diol-1-carboxylate. 4-Fluorobenzoate + NADH + H+ + Oxygen <=> 4-Fluorocyclohexadiene-cis,cis-1,2-diol-1-carboxylate + NAD+ (R08110, EC 1.14.12.10). Catalysed by benzoate/toluate 1,2-dioxygenase subunit beta: benB.

The pathway described above: Degradation of aromatic compounds - Pseudomonas sp. MPC6
KEGG pathway psmp01220
Class: Pathway map
